Gut microbiome atlas model msp_1525: Vitamin B6 metabolism
Organism: [Clostridium] hylemonae (metagenomic species pangenome msp_1525)
6 reactions.
The model file names no subsystems; reactions are grouped by the subsystem or pathway that their identifiers have in BiGG, VMH, KEGG or MetaCyc, so a group may be only a fragment of its pathway.

1. ATP:pyridoxal 5'-phosphotransferase (rxn00124), EC 2.7.1.35
   ATP + Pyridoxal → ADP + Pyridoxal phosphate  (cytosol)

2. Pyridoxine:NADP+ 4-oxidoreductase (rxn01249), EC 1.1.1.65
   NADPH + H+ + Pyridoxal → NADP + Pyridoxol  (cytosol)

3. ATP:pyridoxal 5'-phosphotransferase (rxn01396), EC 2.7.1.35
   ATP + Pyridoxol → ADP + Pyridoxine phosphate  (cytosol)

4. ATP:pyridoxal 5'-phosphotransferase (rxn01807), EC 2.7.1.35
   ATP + PM → ADP + Pyridoxamine phosphate  (cytosol)

5. NAD-dependent threonine 4-phosphate dehydrogenase (rxn03951), EC 1.1.1.262
   NAD + 4-(Phosphonooxy)-threonine ⇌ NADH + H+ + 2-Amino-3-oxo-4-phosphonooxybutyrate  (cytosol)

6. rxn05116
   H+ + 2-Amino-3-oxo-4-phosphonooxybutyrate → CO2 + 3-Amino-2-oxopropyl phosphate  (cytosol)